L-threonate degradation in an organism or community that the file does not name
Subsystem of bin_027 (David-Lee86/min-com-choc), a genome-scale metabolic model of an organism or community that the file does not name. It holds 4 reactions and 3 genes.

1. RXN-18590
   L-threonate + NAD+ → 2-dehydro-L-erythronate + NADH + H+  (cytosol)

2. RXN-18592
   2-dehydro-L-erythronate ⇌ 3-dehydro-L-erythronate  (cytosol)
   Genes: bin_027_contig35_68643_69059_-

3. RXN-18595
   ATP + 3-dehydro-L-erythronate → ADP + 3-dehydro-4-phospho-L-erythronate + H+  (cytosol)

4. RXN-18588
   3-dehydro-4-phospho-L-erythronate + H+ → glycerone phosphate + CO2  (cytosol)
   Genes: (bin_027_contig15_70192_70464_-) or (bin_027_contig35_74026_74790_-)

Genes: bin_027_contig35_68643_69059_-, bin_027_contig15_70192_70464_-, bin_027_contig35_74026_74790_-